Reactions with no subsystem in Serratia liquefaciens (part 2 of 4)
Subsystem of Serratia_liquefaciens_S38_bc38__testmultiplegenomes_RAST_fbamodel_SEED_model (TheMEMOLab/SalmonMicrobialGenomeAtlas_SMGA), a genome-scale metabolic model of Serratia liquefaciens. It holds 385 reactions and 325 genes.

reaction | equation | compartment | EC | gene rule | PMID
rxn08015_c0: acyl-[acyl-carrier-protein] synthetase  (n-C14:1) | ATP + ACP + tetradecenoate -> PPi + AMP + 2 H+ + Tetradecenoyl-ACP | cytosol_0 | 6.2.1.20 | Serratia_liquefaciens_S38_bc38__testmultiplegenomes.RAST.CDS.2197 or Serratia_liquefaciens_S38_bc38__testmultiplegenomes.RAST.CDS.4862 or Serratia_liquefaciens_S38_bc38__testmultiplegenomes.RAST.CDS.2196 or Serratia_liquefaciens_S38_bc38__testmultiplegenomes.RAST.CDS.1049 | -
rxn08548_c0: glycerol-3-phosphate acyltransferase (C14:1) | 2 H+ + Glycerol-3-phosphate + Tetradecenoyl-ACP -> ACP + 1-tetradec-7-enoyl-sn-glycerol 3-phosphate | cytosol_0 | 2.3.1.15 | Serratia_liquefaciens_S38_bc38__testmultiplegenomes.RAST.CDS.3472 or (Serratia_liquefaciens_S38_bc38__testmultiplegenomes.RAST.CDS.1049 or Serratia_liquefaciens_S38_bc38__testmultiplegenomes.RAST.CDS.2196 or Serratia_liquefaciens_S38_bc38__testmultiplegenomes.RAST.CDS.4862 or Serratia_liquefaciens_S38_bc38__testmultiplegenomes.RAST.CDS.2197) | -
rxn08798_c0: Lysophospholipase L1 (2-acylglycerophosphotidate, n-C14:1) (periplasm) | H2O + 1-tetradec-7-enoyl-sn-glycerol 3-phosphate -> 2 H+ + Glycerol-3-phosphate + tetradecenoate | cytosol_0 | 3.1.1.5 | Serratia_liquefaciens_S38_bc38__testmultiplegenomes.RAST.CDS.2837 | -
rxn09111_c0: Phosphatidylglycerol synthase (n-C16:0) | Glycerol-3-phosphate + CDP-1,2-dihexadecanoylglycerol <-> CMP + Phosphatidylglycerophosphate dihexadecanoyl | cytosol_0 | 2.7.8.5 | Serratia_liquefaciens_S38_bc38__testmultiplegenomes.RAST.CDS.1112 | -
rxn09104_c0: phosphatidylglycerol phosphate phosphatase (n-C16:0) | H2O + Phosphatidylglycerophosphate dihexadecanoyl -> Phosphate + H+ + Phosphatidylglycerol dihexadecanoyl | cytosol_0 | 3.1.3.27 | Serratia_liquefaciens_S38_bc38__testmultiplegenomes.RAST.CDS.2011 or Serratia_liquefaciens_S38_bc38__testmultiplegenomes.RAST.CDS.215 | -
rxn08120_c0: apolipoprotein N-acyltransferase (phosphatidylglycerol, periplasm) | applipoprotein + Phosphatidylglycerol dihexadecanoyl <-> H+ + Lipoprotein + 2-Acyl-sn-glycero-3-phosphoglycerol hexadecanoyl | cytosol_0 | - | Serratia_liquefaciens_S38_bc38__testmultiplegenomes.RAST.CDS.1820 | -
rxn08119_c0: apolipoprotein N-acyltransferase (phosphatidylethanolamine, periplasm) | applipoprotein + phosphatidylethanolamine dihexadecanoyl <-> H+ + Lipoprotein + 2-Acyl-sn-glycero-3-phosphoethanolamine (n-C16:0) | cytosol_0 | - | Serratia_liquefaciens_S38_bc38__testmultiplegenomes.RAST.CDS.1820 | -
rxn07949_c0: 2-acyl-glycerophospho-ethanolamine acyltransferase (n-C16:0) | ATP + Palmitate + 2-Acyl-sn-glycero-3-phosphoethanolamine (n-C16:0) -> PPi + AMP + H+ + phosphatidylethanolamine dihexadecanoyl | cytosol_0 | 2.3.1.40 | Serratia_liquefaciens_S38_bc38__testmultiplegenomes.RAST.CDS.4022 or Serratia_liquefaciens_S38_bc38__testmultiplegenomes.RAST.CDS.4022 | -
rxn07963_c0: 2-acyl-glycerophospho-glycerol acyltransferase (n-C16:0) | ATP + Palmitate + 2-Acyl-sn-glycero-3-phosphoglycerol hexadecanoyl -> PPi + AMP + H+ + Phosphatidylglycerol dihexadecanoyl | cytosol_0 | 2.3.1.40 | Serratia_liquefaciens_S38_bc38__testmultiplegenomes.RAST.CDS.4022 or Serratia_liquefaciens_S38_bc38__testmultiplegenomes.RAST.CDS.4022 | -
rxn08848_c0: Lysophospholipase L2 (2-acylglycerophosphoglycerol, n-C16:0) | H2O + 2-Acyl-sn-glycero-3-phosphoglycerol hexadecanoyl <-> H+ + Palmitate + Glycerophosphoglycerol | cytosol_0 | 3.1.1.5 | Serratia_liquefaciens_S38_bc38__testmultiplegenomes.RAST.CDS.2837 | -
rxn08820_c0: Lysophospholipase L2 (2-acylglycerophosphotidate, n-C16:0) | H2O + 2-hexadecanoyl-sn-glycerol 3-phosphate <-> 2 H+ + Glycerol-3-phosphate + Palmitate | cytosol_0 | 3.1.1.5 | Serratia_liquefaciens_S38_bc38__testmultiplegenomes.RAST.CDS.2837 | -
rxn09114_c0: Phosphatidylglycerol synthase (n-C18:1) | Glycerol-3-phosphate + CDP-1,2-dioctadec-11-enoylglycerol <-> CMP + Phosphatidylglycerophosphate dioctadec-11-enoyl | cytosol_0 | 2.7.8.5 | Serratia_liquefaciens_S38_bc38__testmultiplegenomes.RAST.CDS.1112 | -
rxn09107_c0: phosphatidylglycerol phosphate phosphatase (n-C18:1) | H2O + Phosphatidylglycerophosphate dioctadec-11-enoyl -> Phosphate + H+ + Phosphatidylglycerol dioctadec-11-enoyl | cytosol_0 | 3.1.3.27 | Serratia_liquefaciens_S38_bc38__testmultiplegenomes.RAST.CDS.2011 or Serratia_liquefaciens_S38_bc38__testmultiplegenomes.RAST.CDS.215 | -
rxn08822_c0: Lysophospholipase L2 (2-acylglycerophosphotidate, n-C18:0) | H2O + 2-octadecanoyl-sn-glycerol 3-phosphate <-> 2 H+ + Glycerol-3-phosphate + ocdca | cytosol_0 | 3.1.1.5 | Serratia_liquefaciens_S38_bc38__testmultiplegenomes.RAST.CDS.2837 | -
rxn10208_c0: isopentadecanoyl-glycerol-3-phosphate O-acyltransferase | Glycerol-3-phosphate + fa3coa -> CoA + 1-isopentadecanoyl-sn-glycerol 3-phosphate | cytosol_0 | 2.3.1.15 | Serratia_liquefaciens_S38_bc38__testmultiplegenomes.RAST.CDS.3472 | -
rxn08801_c0: Lysophospholipase L1 (2-acylglycerophosphotidate, n-C18:0) (periplasm) | H2O + 1-octadecanoyl-sn-glycerol 3-phosphate <-> H+ + Glycerol-3-phosphate + ocdca | cytosol_0 | 3.1.1.5 | Serratia_liquefaciens_S38_bc38__testmultiplegenomes.RAST.CDS.2837 | -
rxn10264_c0: isohexadecanoyl-CDPdiacylglycerol:sn-glycerol-3-phosphate 3-phosphatidyltransferase | Glycerol-3-phosphate + CDP-1,2-diisohexadecanoylglycerol <-> CMP + Diisohexadecanoylphosphatidylglycerophosphate | cytosol_0 | 2.7.8.5 | Serratia_liquefaciens_S38_bc38__testmultiplegenomes.RAST.CDS.1112 | -
rxn10270_c0: isohexadecanoyl-Phosphatidylglycerophosphate phosphohydrolase | H2O + Diisohexadecanoylphosphatidylglycerophosphate -> Phosphate + H+ + Diisohexadecanoylphosphatidylglycerol | cytosol_0 | 3.1.3.27 | Serratia_liquefaciens_S38_bc38__testmultiplegenomes.RAST.CDS.2011 or Serratia_liquefaciens_S38_bc38__testmultiplegenomes.RAST.CDS.215 | -
rxn08821_c0: Lysophospholipase L2 (2-acylglycerophosphotidate, n-C16:1) | H2O + 2-hexadec-9-enoyl-sn-glycerol 3-phosphate <-> 2 H+ + Glycerol-3-phosphate + hexadecenoate | cytosol_0 | 3.1.1.5 | Serratia_liquefaciens_S38_bc38__testmultiplegenomes.RAST.CDS.2837 | -
rxn09113_c0: Phosphatidylglycerol synthase (n-C18:0) | Glycerol-3-phosphate + CDP-1,2-dioctadecanoylglycerol <-> CMP + Phosphatidylglycerophosphate dioctadecanoyl | cytosol_0 | 2.7.8.5 | Serratia_liquefaciens_S38_bc38__testmultiplegenomes.RAST.CDS.1112 | -
rxn09106_c0: phosphatidylglycerol phosphate phosphatase (n-C18:0) | H2O + Phosphatidylglycerophosphate dioctadecanoyl -> Phosphate + H+ + Phosphatidylglycerol dioctadecanoyl | cytosol_0 | 3.1.3.27 | Serratia_liquefaciens_S38_bc38__testmultiplegenomes.RAST.CDS.2011 or Serratia_liquefaciens_S38_bc38__testmultiplegenomes.RAST.CDS.215 | -
rxn10336_c0: stearoyl-cardiolipin synthase | 2 Phosphatidylglycerol dioctadecanoyl -> Glycerol + Stearoylcardiolipin (B. subtilis) | cytosol_0 | - | unknown gene | -
rxn08547_c0: glycerol-3-phosphate acyltransferase (C14:0) | Glycerol-3-phosphate + Myristoyl-ACP -> ACP + 1-tetradecanoyl-sn-glycerol 3-phosphate | cytosol_0 | 2.3.1.15 | Serratia_liquefaciens_S38_bc38__testmultiplegenomes.RAST.CDS.3472 | -
rxn08084_c0: 1-tetradecanoyl-sn-glycerol 3-phosphate O-acyltransferase (n-C14:0) | H+ + Myristoyl-ACP + 1-tetradecanoyl-sn-glycerol 3-phosphate -> ACP + 1,2-ditetradecanoyl-sn-glycerol 3-phosphate | cytosol_0 | 2.3.1.51 | Serratia_liquefaciens_S38_bc38__testmultiplegenomes.RAST.CDS.3738 | -
rxn08307_c0: CDP-diacylglycerol synthetase (n-C14:0) | CTP + 1,2-ditetradecanoyl-sn-glycerol 3-phosphate -> PPi + H+ + CDP-1,2-ditetradecanoylglycerol | cytosol_0 | 2.7.7.41 | Serratia_liquefaciens_S38_bc38__testmultiplegenomes.RAST.CDS.4074 | -
rxn09206_c0: Phosphatidylserine syntase (n-C14:0) | L-Serine + CDP-1,2-ditetradecanoylglycerol -> CMP + 2 H+ + phosphatidylserine ditetradecanoyl | cytosol_0 | 2.7.8.8 | Serratia_liquefaciens_S38_bc38__testmultiplegenomes.RAST.CDS.4110 | -
rxn09198_c0: Phosphatidylserine decarboxylase (n-C14:0) | 2 H+ + phosphatidylserine ditetradecanoyl -> CO2 + phosphatidylethanolamine ditetradecanoyl | cytosol_0 | 4.1.1.65 | Serratia_liquefaciens_S38_bc38__testmultiplegenomes.RAST.CDS.1973 or Serratia_liquefaciens_S38_bc38__testmultiplegenomes.RAST.CDS.2685 | -
rxn08200_c0: CDP-Diacylglycerol pyrophostatase (n-C14:0) | H2O + CDP-1,2-ditetradecanoylglycerol -> CMP + H+ + 1,2-ditetradecanoyl-sn-glycerol 3-phosphate | cytosol_0 | 3.6.1.26 | Serratia_liquefaciens_S38_bc38__testmultiplegenomes.RAST.CDS.3212 | -
rxn09109_c0: Phosphatidylglycerol synthase (n-C14:0) | Glycerol-3-phosphate + CDP-1,2-ditetradecanoylglycerol <-> CMP + Phosphatidylglycerophosphate ditetradecanoyl | cytosol_0 | 2.7.8.5 | Serratia_liquefaciens_S38_bc38__testmultiplegenomes.RAST.CDS.1112 | -
rxn09102_c0: phosphatidylglycerol phosphate phosphatase (n-C14:0) | H2O + Phosphatidylglycerophosphate ditetradecanoyl -> Phosphate + H+ + Phosphatidylglycerol ditetradecanoyl | cytosol_0 | 3.1.3.27 | Serratia_liquefaciens_S38_bc38__testmultiplegenomes.RAST.CDS.2011 or Serratia_liquefaciens_S38_bc38__testmultiplegenomes.RAST.CDS.215 | -
rxn08797_c0: Lysophospholipase L1 (2-acylglycerophosphotidate, n-C14:0) (periplasm) | H2O + 1-tetradecanoyl-sn-glycerol 3-phosphate <-> H+ + Glycerol-3-phosphate + Myristic acid | cytosol_0 | 3.1.1.5 | Serratia_liquefaciens_S38_bc38__testmultiplegenomes.RAST.CDS.2837 | -
rxn10207_c0: isotetradecanoyl-glycerol-3-phosphate O-acyltransferase | Glycerol-3-phosphate + fa1coa -> CoA + 1-isotetradecanoyl-sn-glycerol 3-phosphate | cytosol_0 | 2.3.1.15 | Serratia_liquefaciens_S38_bc38__testmultiplegenomes.RAST.CDS.3472 | -
rxn10203_c0: myristoyl-glycerol-3-phosphate O-acyltransferase | Glycerol-3-phosphate + Myristoyl-CoA -> CoA + 1-tetradecanoyl-sn-glycerol 3-phosphate | cytosol_0 | 2.3.1.15 | Serratia_liquefaciens_S38_bc38__testmultiplegenomes.RAST.CDS.3472 | -
rxn08552_c0: glycerol-3-phosphate acyltransferase (C18:1) | 2 H+ + Glycerol-3-phosphate + Octadecenoyl-ACP -> ACP + 1-octadec-11-enoyl-sn-glycerol 3-phosphate | cytosol_0 | 2.3.1.15 | Serratia_liquefaciens_S38_bc38__testmultiplegenomes.RAST.CDS.3472 | -
rxn08089_c0: 1-octadec-7-enoyl-sn-glycerol 3-phosphate O-acyltransferase (n-C18:1) | H+ + Octadecenoyl-ACP + 1-octadec-11-enoyl-sn-glycerol 3-phosphate -> ACP + 1,2-dioctadec-11-enoyl-sn-glycerol 3-phosphate | cytosol_0 | 2.3.1.51 | Serratia_liquefaciens_S38_bc38__testmultiplegenomes.RAST.CDS.3738 | -
rxn08300_c0: diacylglycerol kinase (n-C18:1) | ATP + 1,2-Diacyl-sn-glycerol dioctadec-11-enoyl <-> ADP + 1,2-dioctadec-11-enoyl-sn-glycerol 3-phosphate | cytosol_0 | 2.7.1.107 | Serratia_liquefaciens_S38_bc38__testmultiplegenomes.RAST.CDS.4867 or Serratia_liquefaciens_S38_bc38__testmultiplegenomes.RAST.CDS.3473 | -
rxn08312_c0: CDP-diacylglycerol synthetase (n-C18:1) | CTP + 1,2-dioctadec-11-enoyl-sn-glycerol 3-phosphate -> PPi + H+ + CDP-1,2-dioctadec-11-enoylglycerol | cytosol_0 | 2.7.7.41 | Serratia_liquefaciens_S38_bc38__testmultiplegenomes.RAST.CDS.4074 | -
rxn08205_c0: CDP-Diacylglycerol pyrophostatase (n-C18:1) | H2O + CDP-1,2-dioctadec-11-enoylglycerol -> CMP + H+ + 1,2-dioctadec-11-enoyl-sn-glycerol 3-phosphate | cytosol_0 | 3.6.1.26 | Serratia_liquefaciens_S38_bc38__testmultiplegenomes.RAST.CDS.3212 | -
rxn09211_c0: Phosphatidylserine syntase (n-C18:1) | L-Serine + CDP-1,2-dioctadec-11-enoylglycerol -> CMP + 2 H+ + phosphatidylserine dioctadec-11-enoyl | cytosol_0 | 2.7.8.8 | Serratia_liquefaciens_S38_bc38__testmultiplegenomes.RAST.CDS.4110 | -
rxn09203_c0: Phosphatidylserine decarboxylase (n-C18:1) | 2 H+ + phosphatidylserine dioctadec-11-enoyl -> CO2 + phosphatidylethanolamine dioctadec-11-enoyl | cytosol_0 | 4.1.1.65 | Serratia_liquefaciens_S38_bc38__testmultiplegenomes.RAST.CDS.1973 or Serratia_liquefaciens_S38_bc38__testmultiplegenomes.RAST.CDS.2685 | -
rxn09110_c0: Phosphatidylglycerol synthase (n-C14:1) | Glycerol-3-phosphate + CDP-1,2-ditetradec-7-enoylglycerol <-> CMP + Phosphatidylglycerophosphate ditetradec-7-enoyl | cytosol_0 | 2.7.8.5 | Serratia_liquefaciens_S38_bc38__testmultiplegenomes.RAST.CDS.1112 | -
rxn09103_c0: phosphatidylglycerol phosphate phosphatase (n-C14:1) | H2O + Phosphatidylglycerophosphate ditetradec-7-enoyl -> Phosphate + H+ + Phosphatidylglycerol ditetradec-7-enoyl | cytosol_0 | 3.1.3.27 | Serratia_liquefaciens_S38_bc38__testmultiplegenomes.RAST.CDS.2011 or Serratia_liquefaciens_S38_bc38__testmultiplegenomes.RAST.CDS.215 | -
rxn08818_c0: Lysophospholipase L2 (2-acylglycerophosphotidate, n-C14:0) | H2O + 2-tetradecanoyl-sn-glycerol 3-phosphate <-> 2 H+ + Glycerol-3-phosphate + Myristic acid | cytosol_0 | 3.1.1.5 | Serratia_liquefaciens_S38_bc38__testmultiplegenomes.RAST.CDS.2837 | -
rxn08668_c0: Glycerophosphodiester phosphodiesterase (Glycerophosphoserine) | H2O + Glycerophosphoserine <-> L-Serine + H+ + Glycerol-3-phosphate | cytosol_0 | 3.1.4.46 | Serratia_liquefaciens_S38_bc38__testmultiplegenomes.RAST.CDS.2127 or Serratia_liquefaciens_S38_bc38__testmultiplegenomes.RAST.CDS.2788 | -
rxn10231_c0: isohexadecanoyl-CDPdiacylglycerol-serine O-phosphatidyltransferase | L-Serine + CDP-1,2-diisohexadecanoylglycerol -> CMP + 2 H+ + Diisohexadecanoylphosphatidylserine | cytosol_0 | 2.7.8.8 | Serratia_liquefaciens_S38_bc38__testmultiplegenomes.RAST.CDS.4110 | -
rxn10237_c0: isohexadecanoyl-phosphatidylserine decarboxylase | 2 H+ + Diisohexadecanoylphosphatidylserine -> CO2 + Diisohexadecanoylphosphatidylethanolamine | cytosol_0 | 4.1.1.65 | Serratia_liquefaciens_S38_bc38__testmultiplegenomes.RAST.CDS.2685 or Serratia_liquefaciens_S38_bc38__testmultiplegenomes.RAST.CDS.1973 | -
rxn10228_c0: isotetradecanoyl-CDPdiacylglycerol-serine O-phosphatidyltransferase | L-Serine + CDP-1,2-diisotetradecanoylglycerol -> CMP + 2 H+ + Diisotetradecanoylphosphatidylserine | cytosol_0 | 2.7.8.8 | Serratia_liquefaciens_S38_bc38__testmultiplegenomes.RAST.CDS.4110 | -
rxn10234_c0: isotetradecanoyl-phosphatidylserine decarboxylase | 2 H+ + Diisotetradecanoylphosphatidylserine -> CO2 + Diisotetradecanoylphosphatidylethanolamine | cytosol_0 | 4.1.1.65 | Serratia_liquefaciens_S38_bc38__testmultiplegenomes.RAST.CDS.1973 or Serratia_liquefaciens_S38_bc38__testmultiplegenomes.RAST.CDS.2685 | -
rxn00953_c0: L-Serine hydro-lyase (adding homocysteine) | L-Serine + Homocysteine <-> H2O + Cystathionine | cytosol_0 | 4.2.1.22 | Serratia_liquefaciens_S38_bc38__testmultiplegenomes.RAST.CDS.1368 | -
rxn00950_c0: Cystathionine L-homocysteine-lyase (deaminating) | H2O + Cystathionine -> NH3 + Pyruvate + Homocysteine | cytosol_0 | 4.4.1.8 | (Serratia_liquefaciens_S38_bc38__testmultiplegenomes.RAST.CDS.2930 or Serratia_liquefaciens_S38_bc38__testmultiplegenomes.RAST.CDS.3767) or Serratia_liquefaciens_S38_bc38__testmultiplegenomes.RAST.CDS.63 | -
rxn09209_c0: Phosphatidylserine syntase (n-C16:1) | L-Serine + CDP-1,2-dihexadec-9-enoylglycerol -> CMP + 2 H+ + phosphatidylserine dihexadec-9-enoyl | cytosol_0 | 2.7.8.8 | Serratia_liquefaciens_S38_bc38__testmultiplegenomes.RAST.CDS.4110 | -
rxn09201_c0: Phosphatidylserine decarboxylase (n-C16:1) | 2 H+ + phosphatidylserine dihexadec-9-enoyl -> CO2 + phosphatidylethanolamine dihexadec-9enoyl | cytosol_0 | 4.1.1.65 | Serratia_liquefaciens_S38_bc38__testmultiplegenomes.RAST.CDS.2685 or Serratia_liquefaciens_S38_bc38__testmultiplegenomes.RAST.CDS.1973 | -
rxn10230_c0: anteisopentadecanoyl-CDPdiacylglycerol-serine O-phosphatidyltransferase | L-Serine + CDP-1,2-dianteisopentadecanoylglycerol -> CMP + 2 H+ + Dianteisopentadecanoylphosphatidylserine | cytosol_0 | 2.7.8.8 | Serratia_liquefaciens_S38_bc38__testmultiplegenomes.RAST.CDS.4110 | -
rxn10236_c0: anteisopentadecanoyl-phosphatidylserine decarboxylase | 2 H+ + Dianteisopentadecanoylphosphatidylserine -> CO2 + Dianteisopentadecanoylphosphatidylethanolamine | cytosol_0 | 4.1.1.65 | Serratia_liquefaciens_S38_bc38__testmultiplegenomes.RAST.CDS.2685 or Serratia_liquefaciens_S38_bc38__testmultiplegenomes.RAST.CDS.1973 | -
rxn10227_c0: anteisoheptadecanoyl-CDPdiacylglycerol-serine O-phosphatidyltransferase | L-Serine + CDP-1,2-dianteisoheptadecanoylglycerol -> CMP + 2 H+ + Dianteisoheptadecanoylphosphatidylserine | cytosol_0 | 2.7.8.8 | Serratia_liquefaciens_S38_bc38__testmultiplegenomes.RAST.CDS.4110 | -
rxn10233_c0: anteisoheptadecanoyl-phosphatidylserine decarboxylase | 2 H+ + Dianteisoheptadecanoylphosphatidylserine -> CO2 + Dianteisoheptadecanoylphosphatidylethanolamine | cytosol_0 | 4.1.1.65 | Serratia_liquefaciens_S38_bc38__testmultiplegenomes.RAST.CDS.2685 or Serratia_liquefaciens_S38_bc38__testmultiplegenomes.RAST.CDS.1973 | -
rxn09210_c0: Phosphatidylserine syntase (n-C18:0) | L-Serine + CDP-1,2-dioctadecanoylglycerol -> CMP + 2 H+ + phosphatidylserine dioctadecanoyl | cytosol_0 | 2.7.8.8 | Serratia_liquefaciens_S38_bc38__testmultiplegenomes.RAST.CDS.4110 | -
rxn09202_c0: Phosphatidylserine decarboxylase (n-C18:0) | 2 H+ + phosphatidylserine dioctadecanoyl -> CO2 + phosphatidylethanolamine dioctadecanoyl | cytosol_0 | 4.1.1.65 | Serratia_liquefaciens_S38_bc38__testmultiplegenomes.RAST.CDS.2685 or Serratia_liquefaciens_S38_bc38__testmultiplegenomes.RAST.CDS.1973 | -
rxn09205_c0: Phosphatidylserine syntase (n-C12:0) | L-Serine + CDP-1,2-didodecanoylglycerol -> CMP + 2 H+ + phosphatidylserine didodecanoyl | cytosol_0 | 2.7.8.8 | Serratia_liquefaciens_S38_bc38__testmultiplegenomes.RAST.CDS.4110 | -
rxn09197_c0: Phosphatidylserine decarboxylase (n-C12:0) | 2 H+ + phosphatidylserine didodecanoyl -> CO2 + phosphatidylethanolamine didodecanoyl | cytosol_0 | 4.1.1.65 | Serratia_liquefaciens_S38_bc38__testmultiplegenomes.RAST.CDS.2685 or Serratia_liquefaciens_S38_bc38__testmultiplegenomes.RAST.CDS.1973 | -
rxn10229_c0: isopentadecanoyl-CDPdiacylglycerol-serine O-phosphatidyltransferase | L-Serine + CDP-1,2-diisopentadecanoylglycerol -> CMP + 2 H+ + Diisopentadecanoylphosphatidylserine | cytosol_0 | 2.7.8.8 | Serratia_liquefaciens_S38_bc38__testmultiplegenomes.RAST.CDS.4110 | -
rxn10235_c0: isopentadecanoyl-phosphatidylserine decarboxylase | 2 H+ + Diisopentadecanoylphosphatidylserine -> CO2 + Diisopentadecanoylphosphatidylethanolamine | cytosol_0 | 4.1.1.65 | Serratia_liquefaciens_S38_bc38__testmultiplegenomes.RAST.CDS.2685 or Serratia_liquefaciens_S38_bc38__testmultiplegenomes.RAST.CDS.1973 | -
rxn10226_c0: isoheptadecanoyl-CDPdiacylglycerol-serine O-phosphatidyltransferase | L-Serine + CDP-1,2-diisoheptadecanoylglycerol -> CMP + 2 H+ + Diisoheptadecanoylphosphatidylserine | cytosol_0 | 2.7.8.8 | Serratia_liquefaciens_S38_bc38__testmultiplegenomes.RAST.CDS.4110 | -
rxn10232_c0: isoheptadecanoyl-phosphatidylserine decarboxylase | 2 H+ + Diisoheptadecanoylphosphatidylserine -> CO2 + Diisoheptadecanoylphosphatidylethanolamine | cytosol_0 | 4.1.1.65 | Serratia_liquefaciens_S38_bc38__testmultiplegenomes.RAST.CDS.2685 or Serratia_liquefaciens_S38_bc38__testmultiplegenomes.RAST.CDS.1973 | -
rxn09207_c0: Phosphatidylserine syntase (n-C14:1) | L-Serine + CDP-1,2-ditetradec-7-enoylglycerol -> CMP + 2 H+ + phosphatidylserine ditetradec-7-enoyl | cytosol_0 | 2.7.8.8 | Serratia_liquefaciens_S38_bc38__testmultiplegenomes.RAST.CDS.4110 | -
rxn09199_c0: Phosphatidylserine decarboxylase (n-C14:1) | 2 H+ + phosphatidylserine ditetradec-7-enoyl -> CO2 + phosphatidylethanolamine ditetradec-7-enoyl | cytosol_0 | 4.1.1.65 | Serratia_liquefaciens_S38_bc38__testmultiplegenomes.RAST.CDS.2685 or Serratia_liquefaciens_S38_bc38__testmultiplegenomes.RAST.CDS.1973 | -
rxn09208_c0: Phosphatidylserine syntase (n-C16:0) | L-Serine + CDP-1,2-dihexadecanoylglycerol -> CMP + 2 H+ + phosphatidylserine dihexadecanoyl | cytosol_0 | 2.7.8.8 | Serratia_liquefaciens_S38_bc38__testmultiplegenomes.RAST.CDS.4110 | -
rxn09200_c0: Phosphatidylserine decarboxylase (n-C16:0) | 2 H+ + phosphatidylserine dihexadecanoyl -> CO2 + phosphatidylethanolamine dihexadecanoyl | cytosol_0 | 4.1.1.65 | Serratia_liquefaciens_S38_bc38__testmultiplegenomes.RAST.CDS.2685 or Serratia_liquefaciens_S38_bc38__testmultiplegenomes.RAST.CDS.1973 | -
rxn10206_c0: anteisoheptadecanoyl-glycerol-3-phosphate O-acyltransferase | Glycerol-3-phosphate + fa12coa -> CoA + 1-anteisoheptadecanoyl-sn-glycerol 3-phosphate | cytosol_0 | 2.3.1.15 | Serratia_liquefaciens_S38_bc38__testmultiplegenomes.RAST.CDS.3472 | -
rxn10202_c0: glycerol 3 phosphate acyl coa acyltransferase 16 0 | H+ + Glycerol-3-phosphate + Palmitoyl-CoA -> CoA + 1-hexadecanoyl-sn-glycerol 3-phosphate | cytosol_0 | 2.3.1.15 | Serratia_liquefaciens_S38_bc38__testmultiplegenomes.RAST.CDS.3472 | -
rxn10260_c0: anteisoheptadecanoyl-CDPdiacylglycerol:sn-glycerol-3-phosphate 3-phosphatidyltransferase | Glycerol-3-phosphate + CDP-1,2-dianteisoheptadecanoylglycerol <-> CMP + Dianteisoheptadecanoylphosphatidylglycerophosphate | cytosol_0 | 2.7.8.5 | Serratia_liquefaciens_S38_bc38__testmultiplegenomes.RAST.CDS.1112 | -
rxn10266_c0: anteisoheptadecanoyl-Phosphatidylglycerophosphate phosphohydrolase | H2O + Dianteisoheptadecanoylphosphatidylglycerophosphate -> Phosphate + H+ + Dianteisoheptadecanoylphosphatidylglycerol | cytosol_0 | 3.1.3.27 | Serratia_liquefaciens_S38_bc38__testmultiplegenomes.RAST.CDS.2011 or Serratia_liquefaciens_S38_bc38__testmultiplegenomes.RAST.CDS.215 | -
rxn10259_c0: isoheptadecanoyl-CDPdiacylglycerol:sn-glycerol-3-phosphate 3-phosphatidyltransferase | Glycerol-3-phosphate + CDP-1,2-diisoheptadecanoylglycerol <-> CMP + Diisoheptadecanoylphosphatidylglycerophosphate | cytosol_0 | 2.7.8.5 | Serratia_liquefaciens_S38_bc38__testmultiplegenomes.RAST.CDS.1112 | -
rxn10265_c0: isoheptadecanoyl-Phosphatidylglycerophosphate phosphohydrolase | H2O + Diisoheptadecanoylphosphatidylglycerophosphate -> Phosphate + H+ + Diisoheptadecanoylphosphatidylglycerol | cytosol_0 | 3.1.3.27 | Serratia_liquefaciens_S38_bc38__testmultiplegenomes.RAST.CDS.2011 or Serratia_liquefaciens_S38_bc38__testmultiplegenomes.RAST.CDS.215 | -
rxn08800_c0: Lysophospholipase L1 (2-acylglycerophosphotidate, n-C16:1) (periplasm) | H2O + 1-hexadec-9-enoyl-sn-glycerol 3-phosphate <-> 2 H+ + Glycerol-3-phosphate + hexadecenoate | cytosol_0 | 3.1.1.5 | Serratia_liquefaciens_S38_bc38__testmultiplegenomes.RAST.CDS.2837 | -
rxn10261_c0: isotetradecanoyl-CDPdiacylglycerol:sn-glycerol-3-phosphate 3-phosphatidyltransferase | Glycerol-3-phosphate + CDP-1,2-diisotetradecanoylglycerol <-> CMP + Diisotetradecanoylphosphatidylglycerophosphate | cytosol_0 | 2.7.8.5 | Serratia_liquefaciens_S38_bc38__testmultiplegenomes.RAST.CDS.1112 | -
rxn10267_c0: isotetradecanoyl-Phosphatidylglycerophosphate phosphohydrolase | H2O + Diisotetradecanoylphosphatidylglycerophosphate -> Phosphate + H+ + Diisotetradecanoylphosphatidylglycerol | cytosol_0 | 3.1.3.27 | Serratia_liquefaciens_S38_bc38__testmultiplegenomes.RAST.CDS.2011 or Serratia_liquefaciens_S38_bc38__testmultiplegenomes.RAST.CDS.215 | -
rxn09108_c0: Phosphatidylglycerol synthase (n-C12:0) | Glycerol-3-phosphate + CDP-1,2-didodecanoylglycerol <-> CMP + Phosphatidylglycerophosphate didodecanoyl | cytosol_0 | 2.7.8.5 | Serratia_liquefaciens_S38_bc38__testmultiplegenomes.RAST.CDS.1112 | -
rxn09101_c0: phosphatidylglycerol phosphate phosphatase (n-C14:0) | H2O + Phosphatidylglycerophosphate didodecanoyl -> Phosphate + H+ + Phosphatidylglycerol didodecanoyl | cytosol_0 | 3.1.3.27 | Serratia_liquefaciens_S38_bc38__testmultiplegenomes.RAST.CDS.2011 or Serratia_liquefaciens_S38_bc38__testmultiplegenomes.RAST.CDS.215 | -
rxn09112_c0: Phosphatidylglycerol synthase (n-C16:1) | Glycerol-3-phosphate + CDP-1,2-dihexadec-9-enoylglycerol <-> CMP + Phosphatidylglycerophosphate dihexadec-9-enoyl | cytosol_0 | 2.7.8.5 | Serratia_liquefaciens_S38_bc38__testmultiplegenomes.RAST.CDS.1112 | -
rxn09105_c0: phosphatidylglycerol phosphate phosphatase (n-C16:1) | H2O + Phosphatidylglycerophosphate dihexadec-9-enoyl -> Phosphate + H+ + Phosphatidylglycerol dihexadec-9-enoyl | cytosol_0 | 3.1.3.27 | Serratia_liquefaciens_S38_bc38__testmultiplegenomes.RAST.CDS.2011 or Serratia_liquefaciens_S38_bc38__testmultiplegenomes.RAST.CDS.215 | -
rxn08814_c0: Lysophospholipase L1 (2-acylglycerophosphoglycerol, n-C16:1) (periplasm) | H2O + 1-Acyl-sn-glycero-3-phosphoglycerol hexadec-9-enoyl <-> H+ + Glycerophosphoglycerol + hexadecenoate | cytosol_0 | 3.1.1.5 | Serratia_liquefaciens_S38_bc38__testmultiplegenomes.RAST.CDS.2837 | -
rxn08669_c0: Glycerophosphodiester phosphodiesterase (Glycerophosphoglycerol) | H2O + Glycerophosphoglycerol -> H+ + Glycerol-3-phosphate + Glycerol | cytosol_0 | 3.1.4.46 | Serratia_liquefaciens_S38_bc38__testmultiplegenomes.RAST.CDS.2788 or Serratia_liquefaciens_S38_bc38__testmultiplegenomes.RAST.CDS.2127 | -
rxn08845_c0: Lysophospholipase L2 (2-acylglycerophosphoglycerol, n-C12:0) | H2O + 2-Acyl-sn-glycero-3-phosphoglycerol dodecanoyl <-> H+ + ddca + Glycerophosphoglycerol | cytosol_0 | 3.1.1.5 | Serratia_liquefaciens_S38_bc38__testmultiplegenomes.RAST.CDS.2837 | -
rxn08803_c0: Lysophospholipase L1 (2-acylglycerophosphoethanolamine, n-C12:0) (periplasm) | H2O + 1-Acyl-sn-glycero-3-phosphoethanolamine dodecanoyl <-> H+ + Glycerophosphoethanolamine + ddca | cytosol_0 | 3.1.1.5 | Serratia_liquefaciens_S38_bc38__testmultiplegenomes.RAST.CDS.2837 | -
rxn08844_c0: Lysophospholipase L2 (2-acylglycerophosphoethanolamine, n-C18:1) | H2O + 2-Acyl-sn-glycero-3-phosphoethanolamine octadec-11-enoyl <-> H+ + Glycerophosphoethanolamine + octadecenoate | cytosol_0 | 3.1.1.5 | Serratia_liquefaciens_S38_bc38__testmultiplegenomes.RAST.CDS.2837 | -
rxn08843_c0: Lysophospholipase L2 (2-acylglycerophosphoethanolamine, n-C18:0) | H2O + 2-Acyl-sn-glycero-3-phosphoethanolamine (n-C18:0) <-> H+ + Glycerophosphoethanolamine + ocdca | cytosol_0 | 3.1.1.5 | Serratia_liquefaciens_S38_bc38__testmultiplegenomes.RAST.CDS.2837 | -
rxn08804_c0: Lysophospholipase L1 (2-acylglycerophosphoethanolamine, n-C14:0) (periplasm) | H2O + 1-Acyl-sn-glycero-3-phosphoethanolamine tetradecanoyl <-> H+ + Glycerophosphoethanolamine + Myristic acid | cytosol_0 | 3.1.1.5 | Serratia_liquefaciens_S38_bc38__testmultiplegenomes.RAST.CDS.2837 | -
rxn08806_c0: Lysophospholipase L1 (2-acylglycerophosphoethanolamine, n-C16:0) (periplasm) | H2O + 1-Acyl-sn-glycero-3-phosphoethanolamine hexadecanoyl <-> H+ + Palmitate + Glycerophosphoethanolamine | cytosol_0 | 3.1.1.5 | Serratia_liquefaciens_S38_bc38__testmultiplegenomes.RAST.CDS.2837 | -
rxn08813_c0: Lysophospholipase L1 (2-acylglycerophosphoglycerol, n-C16:0) (periplasm) | H2O + 1-Acyl-sn-glycero-3-phosphoglycerol hexadecanoyl <-> H+ + Palmitate + Glycerophosphoglycerol | cytosol_0 | 3.1.1.5 | Serratia_liquefaciens_S38_bc38__testmultiplegenomes.RAST.CDS.2837 | -
rxn08815_c0: Lysophospholipase L1 (2-acylglycerophosphoglycerol, n-C18:0) (periplasm) | H2O + 1-Acyl-sn-glycero-3-phosphoglycerol octadecanoyl <-> H+ + ocdca + Glycerophosphoglycerol | cytosol_0 | 3.1.1.5 | Serratia_liquefaciens_S38_bc38__testmultiplegenomes.RAST.CDS.2837 | -
rxn07951_c0: 2-acyl-glycerophospho-ethanolamine acyltransferase (n-C18:0) | ATP + ocdca + 2-Acyl-sn-glycero-3-phosphoethanolamine (n-C18:0) -> PPi + AMP + H+ + phosphatidylethanolamine dioctadecanoyl | cytosol_0 | 2.3.1.40 | Serratia_liquefaciens_S38_bc38__testmultiplegenomes.RAST.CDS.4022 or Serratia_liquefaciens_S38_bc38__testmultiplegenomes.RAST.CDS.4022 | -
rxn07965_c0: 2-acyl-glycerophospho-glycerol acyltransferase (n-C18:0) | ATP + ocdca + 2-Acyl-sn-glycero-3-phosphoglycerol octadecanoyl -> PPi + AMP + H+ + Phosphatidylglycerol dioctadecanoyl | cytosol_0 | 2.3.1.40 | Serratia_liquefaciens_S38_bc38__testmultiplegenomes.RAST.CDS.4022 or Serratia_liquefaciens_S38_bc38__testmultiplegenomes.RAST.CDS.4022 | -
rxn09128_c0: Phospholipase A1 (phosphatidate, n-C18:0) (periplasm) | H2O + 1,2-dioctadecanoyl-sn-glycerol 3-phosphate <-> H+ + ocdca + 2-octadecanoyl-sn-glycerol 3-phosphate | cytosol_0 | 3.1.1.32 | Serratia_liquefaciens_S38_bc38__testmultiplegenomes.RAST.CDS.2842 | -
rxn08850_c0: Lysophospholipase L2 (2-acylglycerophosphoglycerol, n-C18:0) | H2O + 2-Acyl-sn-glycero-3-phosphoglycerol octadecanoyl <-> H+ + ocdca + Glycerophosphoglycerol | cytosol_0 | 3.1.1.5 | Serratia_liquefaciens_S38_bc38__testmultiplegenomes.RAST.CDS.2837 | -
rxn08812_c0: Lysophospholipase L1 (2-acylglycerophosphoglycerol, n-C14:1) (periplasm) | H2O + 1-Acyl-sn-glycero-3-phosphoglycerol tetradec-7-enoyl <-> H+ + Glycerophosphoglycerol + tetradecenoate | cytosol_0 | 3.1.1.5 | Serratia_liquefaciens_S38_bc38__testmultiplegenomes.RAST.CDS.2837 | -
rxn08846_c0: Lysophospholipase L2 (2-acylglycerophosphoglycerol, n-C14:0) | H2O + 2-Acyl-sn-glycero-3-phosphoglycerol tetradecanoyl <-> H+ + Glycerophosphoglycerol + Myristic acid | cytosol_0 | 3.1.1.5 | Serratia_liquefaciens_S38_bc38__testmultiplegenomes.RAST.CDS.2837 | -
rxn08851_c0: Lysophospholipase L2 (2-acylglycerophosphoglycerol, n-C18:1) | H2O + 2-Acyl-sn-glycero-3-phosphoglycerol octadec-11-enoyl <-> H+ + Glycerophosphoglycerol + octadecenoate | cytosol_0 | 3.1.1.5 | Serratia_liquefaciens_S38_bc38__testmultiplegenomes.RAST.CDS.2837 | -
rxn08810_c0: Lysophospholipase L1 (2-acylglycerophosphoglycerol, n-C12:0) (periplasm) | H2O + 1-Acyl-sn-glycero-3-phosphoglycerol dodecanoyl <-> H+ + ddca + Glycerophosphoglycerol | cytosol_0 | 3.1.1.5 | Serratia_liquefaciens_S38_bc38__testmultiplegenomes.RAST.CDS.2837 | -
rxn08811_c0: Lysophospholipase L1 (2-acylglycerophosphoglycerol, n-C14:0) (periplasm) | H2O + 1-Acyl-sn-glycero-3-phosphoglycerol tetradecanoyl <-> H+ + Glycerophosphoglycerol + Myristic acid | cytosol_0 | 3.1.1.5 | Serratia_liquefaciens_S38_bc38__testmultiplegenomes.RAST.CDS.2837 | -
rxn08816_c0: Lysophospholipase L1 (2-acylglycerophosphoglycerol, n-C18:1) (periplasm) | H2O + 1-Acyl-sn-glycero-3-phosphoglycerol octadec-11-enoyl <-> H+ + Glycerophosphoglycerol + octadecenoate | cytosol_0 | 3.1.1.5 | Serratia_liquefaciens_S38_bc38__testmultiplegenomes.RAST.CDS.2837 | -
rxn08849_c0: Lysophospholipase L2 (2-acylglycerophosphoglycerol, n-C16:1) | H2O + 2-Acyl-sn-glycero-3-phosphoglycerol hexadec-9-enoyl <-> H+ + Glycerophosphoglycerol + hexadecenoate | cytosol_0 | 3.1.1.5 | Serratia_liquefaciens_S38_bc38__testmultiplegenomes.RAST.CDS.2837 | -
rxn07964_c0: 2-acyl-glycerophospho-glycerol acyltransferase (n-C16:1) | ATP + hexadecenoate + 2-Acyl-sn-glycero-3-phosphoglycerol hexadec-9-enoyl -> PPi + AMP + H+ + Phosphatidylglycerol dihexadec-9-enoyl | cytosol_0 | 2.3.1.40 | Serratia_liquefaciens_S38_bc38__testmultiplegenomes.RAST.CDS.4022 or Serratia_liquefaciens_S38_bc38__testmultiplegenomes.RAST.CDS.4022 | -
rxn09450_c0: fatty-acid--CoA ligase (hexadecenoate), peroxisomal | ATP + CoA + hexadecenoate -> PPi + AMP + Hexadecenoyl-CoA | cytosol_0 | - | Serratia_liquefaciens_S38_bc38__testmultiplegenomes.RAST.CDS.96 or Serratia_liquefaciens_S38_bc38__testmultiplegenomes.RAST.CDS.1888 or Serratia_liquefaciens_S38_bc38__testmultiplegenomes.RAST.CDS.2320 or Serratia_liquefaciens_S38_bc38__testmultiplegenomes.RAST.CDS.409 | -
rxn08842_c0: Lysophospholipase L2 (2-acylglycerophosphoethanolamine, n-C16:1) | H2O + 2-Acyl-sn-glycero-3-phosphoethanolamine hexadec-9-enoyl <-> H+ + Glycerophosphoethanolamine + hexadecenoate | cytosol_0 | 3.1.1.5 | Serratia_liquefaciens_S38_bc38__testmultiplegenomes.RAST.CDS.2837 | -
rxn08805_c0: Lysophospholipase L1 (2-acylglycerophosphoethanolamine, n-C14:1) (periplasm) | H2O + 1-Acyl-sn-glycero-3-phosphoethanolamine tetradec-7-enoyl <-> H+ + Glycerophosphoethanolamine + tetradecenoate | cytosol_0 | 3.1.1.5 | Serratia_liquefaciens_S38_bc38__testmultiplegenomes.RAST.CDS.2837 | -
rxn07948_c0: 2-acyl-glycerophospho-ethanolamine acyltransferase (n-C14:1) | ATP + tetradecenoate + 2-Acyl-sn-glycero-3-phosphoethanolamine tetradec-7-enoyl -> PPi + AMP + H+ + phosphatidylethanolamine ditetradec-7-enoyl | cytosol_0 | 2.3.1.40 | Serratia_liquefaciens_S38_bc38__testmultiplegenomes.RAST.CDS.4022 or Serratia_liquefaciens_S38_bc38__testmultiplegenomes.RAST.CDS.4022 | -
rxn07966_c0: 2-acyl-glycerophospho-glycerol acyltransferase (n-C18:1) | ATP + octadecenoate + 2-Acyl-sn-glycero-3-phosphoglycerol octadec-11-enoyl -> PPi + AMP + H+ + Phosphatidylglycerol dioctadec-11-enoyl | cytosol_0 | 2.3.1.40 | Serratia_liquefaciens_S38_bc38__testmultiplegenomes.RAST.CDS.4022 or Serratia_liquefaciens_S38_bc38__testmultiplegenomes.RAST.CDS.4022 | -
rxn07952_c0: 2-acyl-glycerophospho-ethanolamine acyltransferase (n-C18:1) | ATP + octadecenoate + 2-Acyl-sn-glycero-3-phosphoethanolamine octadec-11-enoyl -> PPi + AMP + H+ + phosphatidylethanolamine dioctadec-11-enoyl | cytosol_0 | 2.3.1.40 | Serratia_liquefaciens_S38_bc38__testmultiplegenomes.RAST.CDS.4022 or Serratia_liquefaciens_S38_bc38__testmultiplegenomes.RAST.CDS.4022 | -
rxn09448_c0: fatty-acid--CoA ligase (octadecenoate) | ATP + CoA + octadecenoate -> PPi + AMP + Octadecenoyl-CoA | cytosol_0 | - | Serratia_liquefaciens_S38_bc38__testmultiplegenomes.RAST.CDS.409 or Serratia_liquefaciens_S38_bc38__testmultiplegenomes.RAST.CDS.2320 or Serratia_liquefaciens_S38_bc38__testmultiplegenomes.RAST.CDS.96 or Serratia_liquefaciens_S38_bc38__testmultiplegenomes.RAST.CDS.1888 | -
rxn13783_c0: DNA replication | -> DNA replication | cytosol_0 | - | Serratia_liquefaciens_S38_bc38__testmultiplegenomes.RAST.CDS.2175 or (Serratia_liquefaciens_S38_bc38__testmultiplegenomes.RAST.CDS.4612 and Serratia_liquefaciens_S38_bc38__testmultiplegenomes.RAST.CDS.4083 and Serratia_liquefaciens_S38_bc38__testmultiplegenomes.RAST.CDS.2989 and Serratia_liquefaciens_S38_bc38__testmultiplegenomes.RAST.CDS.2988 and Serratia_liquefaciens_S38_bc38__testmultiplegenomes.RAST.CDS.2986 and Serratia_liquefaciens_S38_bc38__testmultiplegenomes.RAST.CDS.3497 and (Serratia_liquefaciens_S38_bc38__testmultiplegenomes.RAST.CDS.1945 or Serratia_liquefaciens_S38_bc38__testmultiplegenomes.RAST.CDS.1944) and Serratia_liquefaciens_S38_bc38__testmultiplegenomes.RAST.CDS.209 and Serratia_liquefaciens_S38_bc38__testmultiplegenomes.RAST.CDS.3169 and Serratia_liquefaciens_S38_bc38__testmultiplegenomes.RAST.CDS.1043 and Serratia_liquefaciens_S38_bc38__testmultiplegenomes.RAST.CDS.1830) or (Serratia_liquefaciens_S38_bc38__testmultiplegenomes.RAST.CDS.4707 or Serratia_liquefaciens_S38_bc38__testmultiplegenomes.RAST.CDS.1008 or Serratia_liquefaciens_S38_bc38__testmultiplegenomes.RAST.CDS.4742) or Serratia_liquefaciens_S38_bc38__testmultiplegenomes.RAST.CDS.2337 or Serratia_liquefaciens_S38_bc38__testmultiplegenomes.RAST.CDS.2420 or Serratia_liquefaciens_S38_bc38__testmultiplegenomes.RAST.CDS.2536 or Serratia_liquefaciens_S38_bc38__testmultiplegenomes.RAST.CDS.3690 | -